# Fatty acid metabolism - Rhodophyticola sp. CCM32
KEGG pathway boo01212
Organism: Rhodophyticola sp. CCM32 (Prokaryotes > Bacteria > Alphaproteobacteria > Rhodophyticola)
Genes are placed on KEGG's reference pathway by orthology. The organism may not use every step.
Class: Pathway map

Fatty acid biosynthesis, elongation (module M00083, complete in this genome)
Step 1: Acetyl-[acyl-carrier protein] + Malonyl-[acyl-carrier protein] => Acetoacetyl-[acp]. Acetyl-[acyl-carrier protein] + Malonyl-[acyl-carrier protein] <=> Acetoacetyl-[acp] + CO2 + Acyl-carrier protein (R04355, EC 2.3.1.179, 2.3.1.41). Catalysed by 3-oxoacyl-[acyl-carrier-protein] synthase I: E2K80_03175; 3-oxoacyl-[acyl-carrier-protein] synthase II: fabF (E2K80_03045).
Step 2: Acetoacetyl-[acp] => (3R)-3-Hydroxybutanoyl-[acyl-carrier protein]. (3R)-3-Hydroxybutanoyl-[acyl-carrier protein] + NADP+ <=> Acetoacetyl-[acp] + NADPH + H+ (R04533, EC 1.1.1.100). Catalysed by 3-oxoacyl-[acyl-carrier protein] reductase: E2K80_00425, fabG (E2K80_03035), E2K80_03360, E2K80_04990, E2K80_06410, E2K80_06900, E2K80_12100.
Step 3: (3R)-3-Hydroxybutanoyl-[acyl-carrier protein] => But-2-enoyl-[acyl-carrier protein]. (3R)-3-Hydroxybutanoyl-[acyl-carrier protein] <=> But-2-enoyl-[acyl-carrier protein] + H2O (R04428, EC 4.2.1.59). Catalysed by 3-hydroxyacyl-[acyl-carrier protein] dehydratase / trans-2-decenoyl-[acyl-carrier protein] isomerase: fabA (E2K80_03170); 3-hydroxyacyl-[acyl-carrier-protein] dehydratase: fabZ (E2K80_07180).
Step 4: But-2-enoyl-[acyl-carrier protein] => Butyryl-[acp]. Butyryl-[acp] + NAD+ <=> But-2-enoyl-[acyl-carrier protein] + NADH + H+ (R04429, EC 1.3.1.9). Catalysed by enoyl-[acyl-carrier protein] reductase I: E2K80_03180, fabI (E2K80_06760). Alternatively: Butyryl-[acp] + NADP+ <=> But-2-enoyl-[acyl-carrier protein] + NADPH + H+ (R04430, EC 1.3.1.10). Catalysed by enoyl-[acyl-carrier protein] reductase I: E2K80_03180, fabI.
Step 5: Butyryl-[acp] + Malonyl-[acyl-carrier protein] => 3-Oxohexanoyl-[acp]. Butyryl-[acp] + Malonyl-[acyl-carrier protein] <=> 3-Oxohexanoyl-[acp] + CO2 + Acyl-carrier protein (R04952, EC 2.3.1.179, 2.3.1.41). Catalysed by 3-oxoacyl-[acyl-carrier-protein] synthase I: E2K80_03175; 3-oxoacyl-[acyl-carrier-protein] synthase II: fabF.
Step 6: 3-Oxohexanoyl-[acp] => (3R)-3-Hydroxyhexanoyl-[acyl-carrier protein]. (3R)-3-Hydroxyhexanoyl-[acyl-carrier protein] + NADP+ <=> 3-Oxohexanoyl-[acp] + NADPH + H+ (R04953, EC 1.1.1.100). Catalysed by 3-oxoacyl-[acyl-carrier protein] reductase: E2K80_00425, fabG, E2K80_03360, E2K80_04990, E2K80_06410, E2K80_06900, E2K80_12100.
Step 7: (3R)-3-Hydroxyhexanoyl-[acyl-carrier protein] => trans-Hex-2-enoyl-[acp]. (3R)-3-Hydroxyhexanoyl-[acyl-carrier protein] <=> trans-Hex-2-enoyl-[acp] + H2O (R04954, EC 4.2.1.59). Catalysed by 3-hydroxyacyl-[acyl-carrier protein] dehydratase / trans-2-decenoyl-[acyl-carrier protein] isomerase: fabA; 3-hydroxyacyl-[acyl-carrier-protein] dehydratase: fabZ.
Step 8: trans-Hex-2-enoyl-[acp] => Hexanoyl-[acp]. Hexanoyl-[acp] + NAD+ <=> trans-Hex-2-enoyl-[acp] + NADH + H+ (R04955, EC 1.3.1.9). Catalysed by enoyl-[acyl-carrier protein] reductase I: E2K80_03180, fabI. Alternatively: Hexanoyl-[acp] + NADP+ <=> trans-Hex-2-enoyl-[acp] + NADPH + H+ (R04956, EC 1.3.1.10). Catalysed by enoyl-[acyl-carrier protein] reductase I: E2K80_03180, fabI.
Step 9: Hexanoyl-[acp] + Malonyl-[acyl-carrier protein] => 3-Oxooctanoyl-[acp]. Hexanoyl-[acp] + Malonyl-[acyl-carrier protein] <=> 3-Oxooctanoyl-[acp] + CO2 + Acyl-carrier protein (R04957, EC 2.3.1.179, 2.3.1.41). Catalysed by 3-oxoacyl-[acyl-carrier-protein] synthase I: E2K80_03175; 3-oxoacyl-[acyl-carrier-protein] synthase II: fabF.
Step 10: 3-Oxooctanoyl-[acp] => (3R)-3-Hydroxyoctanoyl-[acyl-carrier protein]. (3R)-3-Hydroxyoctanoyl-[acyl-carrier protein] + NADP+ <=> 3-Oxooctanoyl-[acp] + NADPH + H+ (R04536, EC 1.1.1.100). Catalysed by 3-oxoacyl-[acyl-carrier protein] reductase: E2K80_00425, fabG, E2K80_03360, E2K80_04990, E2K80_06410, E2K80_06900, E2K80_12100.
Step 11: (3R)-3-Hydroxyoctanoyl-[acyl-carrier protein] => trans-Oct-2-enoyl-[acp]. (3R)-3-Hydroxyoctanoyl-[acyl-carrier protein] <=> trans-Oct-2-enoyl-[acp] + H2O (R04537, EC 4.2.1.59). Catalysed by 3-hydroxyacyl-[acyl-carrier protein] dehydratase / trans-2-decenoyl-[acyl-carrier protein] isomerase: fabA; 3-hydroxyacyl-[acyl-carrier-protein] dehydratase: fabZ.
Step 12: trans-Oct-2-enoyl-[acp] => Octanoyl-[acp]. Octanoyl-[acp] + NAD+ <=> trans-Oct-2-enoyl-[acp] + NADH + H+ (R04958, EC 1.3.1.9). Catalysed by enoyl-[acyl-carrier protein] reductase I: E2K80_03180, fabI. Alternatively: Octanoyl-[acp] + NADP+ <=> trans-Oct-2-enoyl-[acp] + NADPH + H+ (R04959, EC 1.3.1.10). Catalysed by enoyl-[acyl-carrier protein] reductase I: E2K80_03180, fabI.
Step 13: Octanoyl-[acp] + Malonyl-[acyl-carrier protein] => 3-Oxodecanoyl-[acp]. Octanoyl-[acp] + Malonyl-[acyl-carrier protein] <=> 3-Oxodecanoyl-[acp] + CO2 + Acyl-carrier protein (R04960, EC 2.3.1.179, 2.3.1.41). Catalysed by 3-oxoacyl-[acyl-carrier-protein] synthase I: E2K80_03175; 3-oxoacyl-[acyl-carrier-protein] synthase II: fabF.
Step 14: 3-Oxodecanoyl-[acp] => (3R)-3-Hydroxydecanoyl-[acyl-carrier protein]. (3R)-3-Hydroxydecanoyl-[acyl-carrier protein] + NADP+ <=> 3-Oxodecanoyl-[acp] + NADPH (R04534, EC 1.1.1.100). Catalysed by 3-oxoacyl-[acyl-carrier protein] reductase: E2K80_00425, fabG, E2K80_03360, E2K80_04990, E2K80_06410, E2K80_06900, E2K80_12100.
Step 15: (3R)-3-Hydroxydecanoyl-[acyl-carrier protein] => trans-Dec-2-enoyl-[acp]. (3R)-3-Hydroxydecanoyl-[acyl-carrier protein] <=> trans-Dec-2-enoyl-[acp] + H2O (R04535, EC 4.2.1.59). Catalysed by 3-hydroxyacyl-[acyl-carrier protein] dehydratase / trans-2-decenoyl-[acyl-carrier protein] isomerase: fabA; 3-hydroxyacyl-[acyl-carrier-protein] dehydratase: fabZ.
Step 16: trans-Dec-2-enoyl-[acp] => Decanoyl-[acp]. Decanoyl-[acp] + NAD+ <=> trans-Dec-2-enoyl-[acp] + NADH + H+ (R04961, EC 1.3.1.9). Catalysed by enoyl-[acyl-carrier protein] reductase I: E2K80_03180, fabI. Alternatively: Decanoyl-[acp] + NADP+ <=> trans-Dec-2-enoyl-[acp] + NADPH + H+ (R04962, EC 1.3.1.10). Catalysed by enoyl-[acyl-carrier protein] reductase I: E2K80_03180, fabI.
Step 17: Decanoyl-[acp] + Malonyl-[acyl-carrier protein] => 3-Oxododecanoyl-[acp]. Decanoyl-[acp] + Malonyl-[acyl-carrier protein] <=> 3-Oxododecanoyl-[acp] + CO2 + Acyl-carrier protein (R04963, EC 2.3.1.179, 2.3.1.41). Catalysed by 3-oxoacyl-[acyl-carrier-protein] synthase I: E2K80_03175; 3-oxoacyl-[acyl-carrier-protein] synthase II: fabF.
Step 18: 3-Oxododecanoyl-[acp] => (3R)-3-Hydroxydodecanoyl-[acyl-carrier protein]. (3R)-3-Hydroxydodecanoyl-[acyl-carrier protein] + NADP+ <=> 3-Oxododecanoyl-[acp] + NADPH + H+ (R04964, EC 1.1.1.100). Catalysed by 3-oxoacyl-[acyl-carrier protein] reductase: E2K80_00425, fabG, E2K80_03360, E2K80_04990, E2K80_06410, E2K80_06900, E2K80_12100.
Step 19: (3R)-3-Hydroxydodecanoyl-[acyl-carrier protein] => trans-Dodec-2-enoyl-[acp]. (3R)-3-Hydroxydodecanoyl-[acyl-carrier protein] <=> trans-Dodec-2-enoyl-[acp] + H2O (R04965, EC 4.2.1.59). Catalysed by 3-hydroxyacyl-[acyl-carrier protein] dehydratase / trans-2-decenoyl-[acyl-carrier protein] isomerase: fabA; 3-hydroxyacyl-[acyl-carrier-protein] dehydratase: fabZ.
Step 20: trans-Dodec-2-enoyl-[acp] => Dodecanoyl-[acyl-carrier protein]. Dodecanoyl-[acyl-carrier protein] + NAD+ <=> trans-Dodec-2-enoyl-[acp] + NADH + H+ (R04724, EC 1.3.1.9). Catalysed by enoyl-[acyl-carrier protein] reductase I: E2K80_03180, fabI. Alternatively: Dodecanoyl-[acyl-carrier protein] + NADP+ <=> trans-Dodec-2-enoyl-[acp] + NADPH + H+ (R04725, EC 1.3.1.10). Catalysed by enoyl-[acyl-carrier protein] reductase I: E2K80_03180, fabI.
Step 21: Dodecanoyl-[acyl-carrier protein] + Malonyl-[acyl-carrier protein] => 3-Oxotetradecanoyl-[acp]. Dodecanoyl-[acyl-carrier protein] + Malonyl-[acyl-carrier protein] <=> 3-Oxotetradecanoyl-[acp] + CO2 + Acyl-carrier protein (R04726, EC 2.3.1.179, 2.3.1.41). Catalysed by 3-oxoacyl-[acyl-carrier-protein] synthase I: E2K80_03175; 3-oxoacyl-[acyl-carrier-protein] synthase II: fabF.
Step 22: 3-Oxotetradecanoyl-[acp] => (3R)-3-Hydroxytetradecanoyl-[acyl-carrier protein]. (3R)-3-Hydroxytetradecanoyl-[acyl-carrier protein] + NADP+ <=> 3-Oxotetradecanoyl-[acp] + NADPH + H+ (R04566, EC 1.1.1.100). Catalysed by 3-oxoacyl-[acyl-carrier protein] reductase: E2K80_00425, fabG, E2K80_03360, E2K80_04990, E2K80_06410, E2K80_06900, E2K80_12100.
Step 23: (3R)-3-Hydroxytetradecanoyl-[acyl-carrier protein] => trans-Tetradec-2-enoyl-[acp]. (3R)-3-Hydroxytetradecanoyl-[acyl-carrier protein] <=> trans-Tetradec-2-enoyl-[acp] + H2O (R04568, EC 4.2.1.59). Catalysed by 3-hydroxyacyl-[acyl-carrier protein] dehydratase / trans-2-decenoyl-[acyl-carrier protein] isomerase: fabA; 3-hydroxyacyl-[acyl-carrier-protein] dehydratase: fabZ.
Step 24: trans-Tetradec-2-enoyl-[acp] => Tetradecanoyl-[acp]. Tetradecanoyl-[acp] + NAD+ <=> trans-Tetradec-2-enoyl-[acp] + NADH + H+ (R04966, EC 1.3.1.9). Catalysed by enoyl-[acyl-carrier protein] reductase I: E2K80_03180, fabI. Alternatively: Tetradecanoyl-[acp] + NADP+ <=> trans-Tetradec-2-enoyl-[acp] + NADPH + H+ (R04967, EC 1.3.1.10). Catalysed by enoyl-[acyl-carrier protein] reductase I: E2K80_03180, fabI.
Step 25: Tetradecanoyl-[acp] + Malonyl-[acyl-carrier protein] => 3-Oxohexadecanoyl-[acp]. Tetradecanoyl-[acp] + Malonyl-[acyl-carrier protein] <=> 3-Oxohexadecanoyl-[acp] + CO2 + Acyl-carrier protein (R04968, EC 2.3.1.179, 2.3.1.41). Catalysed by 3-oxoacyl-[acyl-carrier-protein] synthase I: E2K80_03175; 3-oxoacyl-[acyl-carrier-protein] synthase II: fabF.
Step 26: 3-Oxohexadecanoyl-[acp] => (3R)-3-Hydroxypalmitoyl-[acyl-carrier protein]. (3R)-3-Hydroxypalmitoyl-[acyl-carrier protein] + NADP+ <=> 3-Oxohexadecanoyl-[acp] + NADPH + H+ (R04543, EC 1.1.1.100). Catalysed by 3-oxoacyl-[acyl-carrier protein] reductase: E2K80_00425, fabG, E2K80_03360, E2K80_04990, E2K80_06410, E2K80_06900, E2K80_12100.
Step 27: (3R)-3-Hydroxypalmitoyl-[acyl-carrier protein] => trans-Hexadec-2-enoyl-[acp]. (3R)-3-Hydroxypalmitoyl-[acyl-carrier protein] <=> trans-Hexadec-2-enoyl-[acp] + H2O (R04544, EC 4.2.1.59). Catalysed by 3-hydroxyacyl-[acyl-carrier protein] dehydratase / trans-2-decenoyl-[acyl-carrier protein] isomerase: fabA; 3-hydroxyacyl-[acyl-carrier-protein] dehydratase: fabZ.
Step 28: trans-Hexadec-2-enoyl-[acp] => Hexadecanoyl-[acp]. Hexadecanoyl-[acp] + NAD+ <=> trans-Hexadec-2-enoyl-[acp] + NADH + H+ (R04969, EC 1.3.1.9). Catalysed by enoyl-[acyl-carrier protein] reductase I: E2K80_03180, fabI. Alternatively: Hexadecanoyl-[acp] + NADP+ <=> trans-Hexadec-2-enoyl-[acp] + NADPH + H+ (R04970, EC 1.3.1.10). Catalysed by enoyl-[acyl-carrier protein] reductase I: E2K80_03180, fabI.

Fatty acid biosynthesis, initiation (module M00082, complete in this genome)
Step 1: Acetyl-CoA => Malonyl-CoA. ATP + Acetyl-CoA + HCO3- <=> ADP + Orthophosphate + Malonyl-CoA (R00742, EC 6.4.1.2). Catalysed by acetyl-CoA carboxylase, biotin carboxylase subunit: accC (E2K80_09395); acetyl-CoA carboxylase carboxyl transferase subunit alpha: E2K80_13765; acetyl-CoA carboxylase carboxyl transferase subunit beta: E2K80_16245; acetyl-CoA carboxylase biotin carboxyl carrier protein: accB (E2K80_09390).
Step 2: Malonyl-CoA => Malonyl-[acyl-carrier protein]. Malonyl-CoA + Acyl-carrier protein <=> CoA + Malonyl-[acyl-carrier protein] (R01626, EC 2.3.1.39). Catalysed by [acyl-carrier-protein] S-malonyltransferase: fabD (E2K80_03030).
Step 3: From the substrate of step 1: Acetyl-CoA => Acetyl-[acyl-carrier protein]. Reaction R01624. No gene is listed for this step.
Step 4: Acetyl-[acyl-carrier protein] + Malonyl-[acyl-carrier protein] => Acetoacetyl-[acp]. Reaction R04355 (E2K80_03175, fabF), as in step 1 of module M00083.
* Alternative to steps 3-4: Acetyl-CoA + Malonyl-[acyl-carrier protein] => Acetoacetyl-[acp]. Acetyl-CoA + Malonyl-[acyl-carrier protein] <=> Acetoacetyl-[acp] + CoA + CO2 (R10707, EC 2.3.1.180). Catalysed by 3-oxoacyl-[acyl-carrier-protein] synthase III: E2K80_08425.

beta-Oxidation (module M00087, partly present)
Step 1: Palmitoyl-CoA => trans-Hexadec-2-enoyl-CoA. Palmitoyl-CoA + FAD <=> trans-Hexadec-2-enoyl-CoA + FADH2 (R01279, EC 1.3.8.7). Catalysed by acyl-CoA dehydrogenase: E2K80_00235.
Step 2: trans-Hexadec-2-enoyl-CoA <=> (S)-3-Hydroxyhexadecanoyl-CoA. (S)-3-Hydroxyhexadecanoyl-CoA <=> trans-Hexadec-2-enoyl-CoA + H2O (R04738, EC 4.2.1.17). Catalysed by 3-hydroxyacyl-CoA dehydrogenase / enoyl-CoA hydratase / 3-hydroxybutyryl-CoA epimerase: E2K80_12890.
Step 3: (S)-3-Hydroxyhexadecanoyl-CoA <=> 3-Oxopalmitoyl-CoA. (S)-3-Hydroxyhexadecanoyl-CoA + NAD+ <=> 3-Oxopalmitoyl-CoA + NADH + H+ (R04737, EC 1.1.1.35). Catalysed by 3-hydroxyacyl-CoA dehydrogenase / enoyl-CoA hydratase / 3-hydroxybutyryl-CoA epimerase: E2K80_12890; 3-hydroxyacyl-CoA dehydrogenase: E2K80_04190.
Step 4: 3-Oxopalmitoyl-CoA <=> Tetradecanoyl-CoA + Acetyl-CoA. Reaction R03991. No gene is listed for this step.
Step 5: Tetradecanoyl-CoA => trans-Tetradec-2-enoyl-CoA. Tetradecanoyl-CoA + FAD <=> trans-Tetradec-2-enoyl-CoA + FADH2 (R03990, EC 1.3.8.7). Catalysed by acyl-CoA dehydrogenase: E2K80_00235.
Step 6: trans-Tetradec-2-enoyl-CoA <=> (S)-3-Hydroxytetradecanoyl-CoA. (S)-3-Hydroxytetradecanoyl-CoA <=> trans-Tetradec-2-enoyl-CoA + H2O (R04740, EC 4.2.1.17). Catalysed by 3-hydroxyacyl-CoA dehydrogenase / enoyl-CoA hydratase / 3-hydroxybutyryl-CoA epimerase: E2K80_12890.
Step 7: (S)-3-Hydroxytetradecanoyl-CoA <=> 3-Oxotetradecanoyl-CoA. (S)-3-Hydroxytetradecanoyl-CoA + NAD+ <=> 3-Oxotetradecanoyl-CoA + NADH (R04739, EC 1.1.1.35). Catalysed by 3-hydroxyacyl-CoA dehydrogenase / enoyl-CoA hydratase / 3-hydroxybutyryl-CoA epimerase: E2K80_12890; 3-hydroxyacyl-CoA dehydrogenase: E2K80_04190.
Step 8: 3-Oxotetradecanoyl-CoA <=> Lauroyl-CoA + Acetyl-CoA. Reaction R03858. No gene is listed for this step.
Step 9: Lauroyl-CoA => 2-trans-Dodecenoyl-CoA. Lauroyl-CoA + FAD <=> 2-trans-Dodecenoyl-CoA + FADH2 (R03857, EC 1.3.8.7). Catalysed by acyl-CoA dehydrogenase: E2K80_00235.
Step 10: 2-trans-Dodecenoyl-CoA <=> (S)-3-Hydroxydodecanoyl-CoA. (S)-3-Hydroxydodecanoyl-CoA <=> 2-trans-Dodecenoyl-CoA + H2O (R04170, EC 4.2.1.17). Catalysed by 3-hydroxyacyl-CoA dehydrogenase / enoyl-CoA hydratase / 3-hydroxybutyryl-CoA epimerase: E2K80_12890.
Step 11: (S)-3-Hydroxydodecanoyl-CoA <=> 3-Oxododecanoyl-CoA. (S)-3-Hydroxydodecanoyl-CoA + NAD+ <=> 3-Oxododecanoyl-CoA + NADH + H+ (R04741, EC 1.1.1.35). Catalysed by 3-hydroxyacyl-CoA dehydrogenase / enoyl-CoA hydratase / 3-hydroxybutyryl-CoA epimerase: E2K80_12890; 3-hydroxyacyl-CoA dehydrogenase: E2K80_04190.
Step 12: 3-Oxododecanoyl-CoA <=> Decanoyl-CoA + Acetyl-CoA. Reaction R04742. No gene is listed for this step.
Step 13: Decanoyl-CoA => trans-Dec-2-enoyl-CoA. Decanoyl-CoA + FAD <=> trans-Dec-2-enoyl-CoA + FADH2 (R04754, EC 1.3.8.7). Catalysed by acyl-CoA dehydrogenase: E2K80_00235.
Step 14: trans-Dec-2-enoyl-CoA <=> (S)-Hydroxydecanoyl-CoA. (S)-Hydroxydecanoyl-CoA <=> trans-Dec-2-enoyl-CoA + H2O (R04744, EC 4.2.1.17). Catalysed by 3-hydroxyacyl-CoA dehydrogenase / enoyl-CoA hydratase / 3-hydroxybutyryl-CoA epimerase: E2K80_12890.
Step 15: (S)-Hydroxydecanoyl-CoA <=> 3-Oxodecanoyl-CoA. (S)-Hydroxydecanoyl-CoA + NAD+ <=> 3-Oxodecanoyl-CoA + NADH + H+ (R04743, EC 1.1.1.35). Catalysed by 3-hydroxyacyl-CoA dehydrogenase: E2K80_04190.
Step 16: 3-Oxodecanoyl-CoA <=> Octanoyl-CoA + Acetyl-CoA. Reaction R03778. No gene is listed for this step.
Step 17: Octanoyl-CoA => trans-Oct-2-enoyl-CoA. Octanoyl-CoA + FAD <=> trans-Oct-2-enoyl-CoA + FADH2 (R03777, EC 1.3.8.7). Catalysed by acyl-CoA dehydrogenase: E2K80_00235.
Step 18: trans-Oct-2-enoyl-CoA <=> (S)-3-Hydroxyoctanoyl-CoA. (S)-3-Hydroxyoctanoyl-CoA <=> trans-Oct-2-enoyl-CoA + H2O (R04746, EC 4.2.1.17). Catalysed by 3-hydroxyacyl-CoA dehydrogenase / enoyl-CoA hydratase / 3-hydroxybutyryl-CoA epimerase: E2K80_12890.
Step 19: (S)-3-Hydroxyoctanoyl-CoA <=> 3-Oxooctanoyl-CoA. (S)-3-Hydroxyoctanoyl-CoA + NAD+ <=> 3-Oxooctanoyl-CoA + NADH + H+ (R04745, EC 1.1.1.35). Catalysed by 3-hydroxyacyl-CoA dehydrogenase / enoyl-CoA hydratase / 3-hydroxybutyryl-CoA epimerase: E2K80_12890; 3-hydroxyacyl-CoA dehydrogenase: E2K80_04190.
Step 20: 3-Oxooctanoyl-CoA <=> Hexanoyl-CoA + Acetyl-CoA. Reaction R04747. No gene is listed for this step.
Step 21: Hexanoyl-CoA => trans-Hex-2-enoyl-CoA. Hexanoyl-CoA + FAD <=> trans-Hex-2-enoyl-CoA + FADH2 (R04751, EC 1.3.8.7). Catalysed by acyl-CoA dehydrogenase: E2K80_00235.
Step 22: trans-Hex-2-enoyl-CoA <=> (S)-Hydroxyhexanoyl-CoA. (S)-Hydroxyhexanoyl-CoA <=> trans-Hex-2-enoyl-CoA + H2O (R04749, EC 4.2.1.17). Catalysed by 3-hydroxyacyl-CoA dehydrogenase / enoyl-CoA hydratase / 3-hydroxybutyryl-CoA epimerase: E2K80_12890.
Step 23: (S)-Hydroxyhexanoyl-CoA <=> 3-Oxohexanoyl-CoA. (S)-Hydroxyhexanoyl-CoA + NAD+ <=> 3-Oxohexanoyl-CoA + NADH + H+ (R04748, EC 1.1.1.35). Catalysed by 3-hydroxyacyl-CoA dehydrogenase / enoyl-CoA hydratase / 3-hydroxybutyryl-CoA epimerase: E2K80_12890; 3-hydroxyacyl-CoA dehydrogenase: E2K80_04190.
Step 24: 3-Oxohexanoyl-CoA <=> Butanoyl-CoA + Acetyl-CoA. Acetyl-CoA + Butanoyl-CoA <=> CoA + 3-Oxohexanoyl-CoA (R01177, EC 2.3.1.9). Catalysed by acetyl-CoA C-acetyltransferase: E2K80_03545, E2K80_12880, E2K80_14910, E2K80_15450, E2K80_16730.
Step 25: Butanoyl-CoA <=> Crotonoyl-CoA. Butanoyl-CoA + FAD <=> FADH2 + Crotonoyl-CoA (R01175, EC 1.3.8.7). Catalysed by acyl-CoA dehydrogenase: E2K80_00235.
Step 26: Crotonoyl-CoA <=> (S)-3-Hydroxybutanoyl-CoA. (S)-3-Hydroxybutanoyl-CoA <=> Crotonoyl-CoA + H2O (R03026, EC 4.2.1.17). Catalysed by 3-hydroxyacyl-CoA dehydrogenase / enoyl-CoA hydratase / 3-hydroxybutyryl-CoA epimerase: E2K80_12890.
Step 27: (S)-3-Hydroxybutanoyl-CoA <=> Acetoacetyl-CoA. (S)-3-Hydroxybutanoyl-CoA + NAD+ <=> Acetoacetyl-CoA + NADH + H+ (R01975, EC 1.1.1.35). Catalysed by 3-hydroxyacyl-CoA dehydrogenase / enoyl-CoA hydratase / 3-hydroxybutyryl-CoA epimerase: E2K80_12890; 3-hydroxyacyl-CoA dehydrogenase: E2K80_04190.
Step 28: Acetoacetyl-CoA <=> Acetyl-CoA. 2 Acetyl-CoA <=> CoA + Acetoacetyl-CoA (R00238, EC 2.3.1.9). Catalysed by acetyl-CoA C-acetyltransferase: E2K80_03545, E2K80_12880, E2K80_14910, E2K80_15450, E2K80_16730.

Further reactions
* Hexadecanoic acid => Palmitoyl-CoA. ATP + Hexadecanoic acid + CoA <=> AMP + Palmitoyl-CoA + Diphosphate (R01280, EC 6.2.1.3). Catalysed by long-chain-fatty-acid---CoA ligase: E2K80_18140.
* Hexadecanoyl-[acp] => 3-Oxostearoyl-[acp]. Hexadecanoyl-[acp] + Malonyl-[acyl-carrier protein] <=> 3-Oxostearoyl-[acp] + Acyl-carrier protein + CO2 (R07762, EC 2.3.1.179, 2.3.1.41). Catalysed by 3-oxoacyl-[acyl-carrier-protein] synthase I: E2K80_03175; 3-oxoacyl-[acyl-carrier-protein] synthase II: fabF.
* 3-Oxostearoyl-[acp] => (3R)-3-Hydroxyoctadecanoyl-[acyl-carrier protein]. 3-Oxostearoyl-[acp] + NADPH + H+ <=> (3R)-3-Hydroxyoctadecanoyl-[acyl-carrier protein] + NADP+ (R07763, EC 1.1.1.100). Catalysed by 3-oxoacyl-[acyl-carrier protein] reductase: E2K80_00425, fabG, E2K80_03360, E2K80_04990, E2K80_06410, E2K80_06900, E2K80_12100.
* (3R)-3-Hydroxyoctadecanoyl-[acyl-carrier protein] => (2E)-Octadecenoyl-[acp]. (3R)-3-Hydroxyoctadecanoyl-[acyl-carrier protein] <=> (2E)-Octadecenoyl-[acp] + H2O (R07764, EC 2.3.1.-, 4.2.1.-). Catalysed by 3-hydroxyacyl-[acyl-carrier-protein] dehydratase: fabZ.
* (2E)-Octadecenoyl-[acp] => Octadecanoyl-[acyl-carrier protein]. (2E)-Octadecenoyl-[acp] + NADH + H+ <=> Octadecanoyl-[acyl-carrier protein] + NAD+ (R07765, EC 1.3.1.9). Catalysed by enoyl-[acyl-carrier protein] reductase I: E2K80_03180, fabI.

Modules complete in this genome
* beta-Oxidation, acyl-CoA synthesis (M00086)
* Fatty acid biosynthesis, initiation (M00082)
* Fatty acid biosynthesis, elongation (M00083)

Related pathways
* Citrate cycle (TCA cycle)
